# Integrated stress response (ISR) signaling pathway - Rhodopseudomonas palustris HaA2
KEGG pathway rpb04156
Organism: Rhodopseudomonas palustris HaA2 (Prokaryotes > Bacteria > Alphaproteobacteria > Rhodopseudomonas)
Genes are placed on KEGG's reference pathway by orthology. The organism may not use every step.
Class: Cellular Processes > Cell growth and death

[Genes]
RPB_4692: Heat shock protein Hsp90 [K04079]
RPB_R0046: tRNA-Met [K14230]
RPB_R0047: tRNA-Met [K14230]
RPB_R0050: tRNA-Met [K14230]
RPB_0429: Chaperone DnaK [K04043]
RPB_1836: chaperonin GroEL [K04077; EC 5.6.1.7]
RPB_3234: chaperonin GroEL [K04077; EC 5.6.1.7]
RPB_0838: ChaC-like protein [K07232; EC 4.3.2.7]
